A KEGG organism pathway
Organism: Burkholderia humptydooensis 2002721687 (Prokaryotes > Bacteria > Betaproteobacteria > Burkholderia)
Derived from the reference map by orthology, which does not show that the pathway is active here.

Reactions:
  Feruloyl-CoA => 4-Hydroxy-3-methoxyphenyl-beta-hydroxypropanoyl-CoA. Feruloyl-CoA + H2O <=> 4-Hydroxy-3-methoxyphenyl-beta-hydroxypropanoyl-CoA (R05772, EC 4.1.2.61). Catalysed by feruloyl-CoA hydratase/lyase: BW21_6349.
  4-Hydroxy-3-methoxyphenyl-beta-hydroxypropanoyl-CoA <=> 4-Hydroxy-3-methoxy-benzaldehyde + Acetyl-CoA (R05773, EC 4.1.2.61). Catalysed by feruloyl-CoA hydratase/lyase: BW21_6349.

Name of this pathway: Biosynthesis of various alkaloids - Burkholderia humptydooensis 2002721687
KEGG pathway bul00996
Class: Metabolism > Biosynthesis of other secondary metabolites
